Cardiolipin Biosynthesis CL(i-14:0/18:0/i-18:0/i-24:0) (PW326320)

Organism: Mus musculus
Category: Metabolic
Propagated by homology from PW242047

Reactions among these elements:
1. Dihydroxyacetone phosphate + NADH => Glycerol 3-phosphate + NAD; catalysed by Glycerol-3-phosphate dehydrogenase [NAD(+)], cytoplasmic (Gpd1)
2. Isotetradecanoyl-CoA + Glycerol 3-phosphate => Coenzyme A + LysoPA(i-14:0/0:0); catalysed by Glycerol-3-phosphate acyltransferase

Proteins:
Glycerol-3-phosphate dehydrogenase [NAD(+)], cytoplasmic (Gpd1, P13707); Glycerol-3-phosphate dehydrogenase [NAD(+)], cytoplasmic (Gpd1, Q5DTS5); 1-Acyl-sn-glycerol-3-phosphate acyltransferase epsilon (Agpat5, Q9D1E8); 1-acyl-sn-glycerol-3-phosphate acyltransferase epsilon (Agpat5, Q8CGN6); Phosphatidate cytidylyltransferase 2 (Cds2, Q99L43); Phosphatidate cytidylyltransferase 2 (Cds2, Q6NSU1); CDP-diacylglycerol--glycerol-3-phosphate 3-phosphatidyltransferase, mitochondrial (Pgs1, Q8BHF7); CDP-diacylglycerol--glycerol-3-phosphate 3-phosphatidyltransferase, mitochondrial (Pgs1, Q8R4R7); Phosphatidylglycerophosphatase and protein-tyrosine phosphatase 1 (Ptpmt1, Q66GT5); Phosphatidylglycerophosphatase and protein-tyrosine phosphatase 1 (Ptpmt1, Q9D622); Glycerol-3-phosphate acyltransferase; Cardiolipin synthase

Genes in the diagram:
Gpam, Crls1

Metabolites:
CDP-DG(i-18:0/i-24:0); Coenzyme A; Cytidine monophosphate; Cytidine triphosphate; Dihydroxyacetone phosphate; Glycerol 3-phosphate; Hydrogen Ion; Isotetradecanoyl-CoA; LysoPA(i-14:0/0:0); NAD; NADH; PG(16:0/16:0); Phosphate; Pyrophosphate; Stearoyl-CoA; Water

Description:
Cardiolipin (CL) is an important component of the inner mitochondrial membrane where it constitutes about 20% of the total lipid composition. It is essential for the optimal function of numerous enzymes that are involved in mitochondrial energy metabolism (Wikipedia). Cardiolipin biosynthesis occurs mainly in the mitochondria, but there also exists an alternative synthesis route for CDP-diacylglycerol that takes place in the endoplasmic reticulum. This second route may supplement this pathway. All membrane-localized enzymes are coloured dark green in the image. First, dihydroxyacetone phosphate (or glycerone phosphate) from glycolysis is used by the cytosolic enzyme glycerol-3-phosphate dehydrogenase [NAD(+)] to synthesize sn-glycerol 3-phosphate. Second, the mitochondrial outer membrane enzyme glycerol-3-phosphate acyltransferase esterifies an acyl-group to the sn-1 position of sn-glycerol 3-phosphate to form 1-acyl-sn-glycerol 3-phosphate (lysophosphatidic acid or LPA). Third, the enzyme 1-acyl-sn-glycerol-3-phosphate acyltransferase converts LPA into phosphatidic acid (PA or 1,2-diacyl-sn-glycerol 3-phosphate) by esterifying an acyl-group to the sn-2 position of the glycerol backbone. PA is then transferred to the inner mitochondrial membrane to continue cardiolipin synthesis. Fourth, magnesium-dependent phosphatidate cytidylyltransferase catalyzes the conversion of PA into CDP-diacylglycerol. Fifth, CDP-diacylglycerol--glycerol-3-phosphate 3-phosphatidyltransferase synthesizes phosphatidylglycerophosphate (PGP). Sixth, phosphatidylglycerophosphatase and protein-tyrosine phosphatase dephosphorylates PGP to form phosphatidylglycerol (PG). Last, cardiolipin synthase catalyzes the synthesis of cardiolipin by transferring a phosphatidyl group from a second CDP-diacylglycerol to PG. It requires a divalent metal cation cofactor.